Gut microbiome atlas model msp_0823: Lipopolysaccharide biosynthesis
Organism: [Ruminococcus] sp. CAG:724 (metagenomic species pangenome msp_0823)
4 reactions.
The model file names no subsystems; reactions are grouped by the subsystem or pathway that their identifiers have in BiGG, VMH, KEGG or MetaCyc, so a group may be only a fragment of its pathway.

1. 3-Deoxy-D-manno-octulosonate-8-phosphate 8-phosphohydrolase, EC 3.1.3.45
   H2O + 3-Deoxy-D-manno-octulosonate8-phosphate -> Phosphate + H+ + KDO  (cytosol)

2. 3-deoxy-D-manno-octulosonic acid transferase, EC 2.-.-.-
   CMP-KDO + Lipid IV(A) <-> CMP + KDO-lipid IV(A)  (cytosol)

3. 3-deoxy-D-manno-octulosonic acid transferase, EC 2.-.-.-
   CMP-KDO + KDO-lipid IV(A) <-> CMP + kdo2-lipid iva  (cytosol)

4. sedoheptulose 7-phosphate isomerase, EC 5.-.-.-
   Sedoheptulose7-phosphate <-> D-Glycero-D-manno-heptose7-phosphate  (cytosol)